One subsystem of BtaSBML2964 (kaist-sbml/BtaSBML2964), a genome-scale metabolic model of Homo sapiens: 95 reactions and 68 genes.

1. Dolichyl-diphosphate phosphohydrolase, EC 3.6.1.43
   dolichyl-diphosphate + H2O → dolichyl-phosphate + H+ + Pi  (cytosol)
   Genes: DOLPP1
   KEGG R01004; MetaNetX MNXR106783

2. UDP-N-acetyl-D-glucosamine:dolichyl-phosphate N-acetyl-D-glucosamine phosphotransferase, EC 2.7.8.15
   dolichyl-phosphate + UDP-N-acetylglucosamine → N-acetyl-D-glucosaminyldiphosphodolichol + UMP  (cytosol)
   Genes: DPAGT1
   KEGG R05969; MetaNetX MNXR106786

3. MAR07265, EC 2.4.1.141
   N-acetyl-D-glucosaminyldiphosphodolichol + UDP-N-acetylglucosamine → H+ + N,N-chitobiosyldiphosphodolichol + UDP  (cytosol)
   Genes: ALG14 and ALG13
   KEGG R05970; MetaNetX MNXR100208

4. MAR07266, EC 2.4.1.142
   GDP-mannose + N,N-chitobiosyldiphosphodolichol → beta-D-mannosyldiacetylchitobiosyldiphosphodolichol + GDP + H+  (cytosol)
   Genes: ALG1
   KEGG R05972; MetaNetX MNXR108930

5. GDPmannose:glycolipid 1,3-alpha-D-mannosyltransferase, EC 2.4.1.132
   beta-D-mannosyldiacetylchitobiosyldiphosphodolichol + GDP-mannose → alpha-D-mannosyl-beta-D-mannosyl-diacetylchitobiosyldiphosphodolichol + GDP + H+  (cytosol)
   Genes: ALG2
   KEGG R05002; MetaNetX MNXR109280

6. GDP-D-mannose:D-Man-alpha-(1->3)-D-Man-beta-(1->4)-D-GlcNAc-beta-(1->4)-D-GlcNAc-diphosphodolichol alpha-6-mannosyltransferase, EC 2.4.1.257
   alpha-D-mannosyl-beta-D-mannosyl-diacetylchitobiosyldiphosphodolichol + GDP-mannose → G00005 + GDP + H+  (cytosol)
   Genes: ALG2
   KEGG R06238; MetaNetX MNXR110084

7. GDP-mannose:glycolipid 1,2-alpha-D-mannosyltransferase, EC 2.4.1.131
   G00005 + GDP-mannose → G10526 + GDP + H+  (cytosol)
   Genes: ALG11
   KEGG R06127; MetaNetX MNXR110030

8. GDP-mannose:glycolipid 1,2-alpha-D-mannosyltransferase, EC 2.4.1.131
   G10526 + GDP-mannose → G00006 + GDP + H+  (cytosol)
   Genes: ALG11
   KEGG R06128; MetaNetX MNXR110031

9. GDPmannose:dolichyl-phosphate O-beta-D-mannosyltransferase, EC 2.4.1.83
   dolichyl-phosphate + GDP-mannose → dolichyl-phosphate-D-mannose + GDP  (cytosol)
   Genes: (DPM3 and DPM1 and DPM2) or ALG12
   KEGG R01009; MetaNetX MNXR106788

10. UDPglucose:Dolichyl-Phosphate Beta-D-Glucosyltransferase (Liver), EC 2.4.1.117
   dolichyl-phosphate + UDP-glucose → UDP + dolichyl-D-glucosyl-phosphate  (cytosol)
   Genes: ALG5
   Evidence: PMID 8280060
   MetaNetX MNXR105050

11. Dolichyl Beta-D-Glucosyl Phosphate Flippase (Liver)
   dolichyl-D-glucosyl-phosphate [cytosol] → dolichyl-D-glucosyl-phosphate [endoplasmic reticulum]
   Evidence: PMID 12137737
   MetaNetX MNXR97697

12. dolichyl beta-D-glucosyl phosphate:D-Man-alpha-(1->2)-D-Man-alpha-(1->2)-D-Man-alpha-(1->3)-[D-Man-alpha-(1->2)-D-Man-alpha-(1->3)-[D-Man-alpha-(1->2)-D-Man-alpha-(1->6)]-D-Man-alpha-(1->6)]-D-Man-beta-(1->4)-D-GlcNAc-beta-(1->4)-D-GlcNAc-diphosphodolichol alpha-1,3-glucosyltransferase, EC 2.4.1.267
   dolichyl-D-glucosyl-phosphate + G00007 → dolichyl-phosphate + G10598 + H+  (endoplasmic reticulum)
   Genes: ALG6
   KEGG R06262; MetaNetX MNXR110096

13. MAR07261, EC 2.4.1.256
   dolichyl-phosphate + H2O → dolichol + Pi  (endoplasmic reticulum)
   Genes: ALG10
   KEGG R04861; MetaNetX MNXR109172, MNXR97724

14. Dolichol Diffusion, Human (Uterus), EC 3.6.1.43
   dolichol [endoplasmic reticulum] ⇌ dolichol [cytosol]
   MetaNetX MNXR142800

15. CTP:dolichol O-phosphotransferase, EC 2.7.1.108
   CTP + dolichol → CDP + dolichyl-phosphate + H+  (cytosol)
   Genes: DOLK
   KEGG R01018; MetaNetX MNXR106791

16. UDPglucose:dolichyl-phosphate beta-D-glucosyltransferase, EC 2.4.1.117
   dolichyl-phosphate + UDP-glucose → dolichyl-D-glucosyl-phosphate + UDP  (endoplasmic reticulum)
   Genes: ALG5
   KEGG R01005; MetaNetX MNXR106784

17. dolichyl beta-D-glucosyl phosphate:D-Glc-alpha-(1->3)-D-Man-alpha-(1->2)-D-Man-alpha-(1->2)-D-Man-alpha-(1->3)-[D-Man-alpha-(1->2)-D-Man-alpha-(1->3)-[D-Man-alpha-(1->2)-D-Man-alpha-(1->6)]-D-Man-alpha-(1->6)]-D-Man-beta-(1->4)-D-GlcNAc-beta-(1->4)-D-GlcNAc-diphosphodolichol alpha-1,3-glucosyltransferase, EC 2.4.1.265
   dolichyl-D-glucosyl-phosphate + G10598 → dolichyl-phosphate + G10599 + H+  (endoplasmic reticulum)
   Genes: ALG8
   KEGG R06263; MetaNetX MNXR110097

18. dolichyl beta-D-glucosyl phosphate:D-Glc-alpha-(1->3)-D-Glc-alpha-(1->3)-D-Man-alpha-(1->2)-D-Man-alpha-(1->2)-D-Man-alpha-(1->3)-[D-Man-alpha-(1->2)-D-Man-alpha-(1->3)-[D-Man-alpha-(1->2)-D-Man-alpha-(1->6)]-D-Man-alpha-(1->6)]-D-Man-beta-(1->4)-D-GlcNAc-beta-(1->4)-D-GlcNAc-diphosphodolichol alpha-1,2-glucosyltransferase, EC 2.4.1.256
   dolichyl-D-glucosyl-phosphate + G10599 → (Glc)3 (GlcNAc)2 (Man)9 (PP-Dol)1 + dolichyl-phosphate + H+  (endoplasmic reticulum)
   Genes: ALG8 or ALG10
   KEGG R06264; MetaNetX MNXR110098

19. MAR07285, EC 2.4.99.18
   (Glc)3 (GlcNAc)2 (Man)9 (PP-Dol)1 + [protein]-L-asparagine → (alpha-D-Glucosyl)3-(alpha-D-mannosyl)8-beta-D-mannosyl-diacetylchitobiosyl-L-asparagine (protein) + dolichyl-diphosphate + H+  (endoplasmic reticulum)
   Genes: (RPN1 and RPN2 and STT3B and DDOST and DAD1) or (STT3A and DDOST and DAD1 and RPN2) or (STT3A and RPN2 and RPN1) or (STT3B and DDOST and DAD1 and TUSC3) or (STT3A and TUSC3)
   MetaNetX MNXR97691

20. MAR07286, EC 3.2.1.106
   (alpha-D-Glucosyl)3-(alpha-D-mannosyl)8-beta-D-mannosyl-diacetylchitobiosyl-L-asparagine (protein) + H2O → (alpha-D-Glucosyl)2-(alpha-D-mannosyl)8-beta-D-mannosyl-diacetylchitobiosyl-L-asparagine (protein) + glucose  (endoplasmic reticulum)
   Genes: MOGS
   MetaNetX MNXR101502

21. MAR07287, EC 3.2.1.84
   (alpha-D-Glucosyl)2-(alpha-D-mannosyl)8-beta-D-mannosyl-diacetylchitobiosyl-L-asparagine (protein) + H2O → (alpha-D-Glucosyl)-(alpha-D-mannosyl)8-beta-D-mannosyl-diacetylchitobiosyl-L-asparagine (protein) + glucose  (endoplasmic reticulum)
   Genes: GANAB
   MetaNetX MNXR101506

22. MAR07288
   (alpha-D-Glucosyl)-(alpha-D-mannosyl)8-beta-D-mannosyl-diacetylchitobiosyl-L-asparagine (protein) + H2O → glucosyl-(alpha-D-mannosyl)7-beta-D-mannosyl-diacetylchitobiosyl-L-asparagine, isoform C (protein) + mannose  (endoplasmic reticulum)
   MetaNetX MNXR101381

23. MAR07291, EC 3.2.1.113
   glucosyl-(alpha-D-mannosyl)7-beta-D-mannosyl-diacetylchitobiosyl-L-asparagine, isoform C (protein) + H2O → glucosyl-(alpha-D-mannosyl)6-beta-D-mannosyl-diacetylchitobiosyl-L-asparagine (protein) + mannose  (endoplasmic reticulum)
   Genes: MAN1A1 or MAN1C1 or MAN1B1 or MAN1A2
   MetaNetX MNXR101378

24. MAR07289, EC 3.2.1.113
   (alpha-D-Glucosyl)-(alpha-D-mannosyl)8-beta-D-mannosyl-diacetylchitobiosyl-L-asparagine (protein) + H2O → glucosyl-(alpha-D-mannosyl)7-beta-D-mannosyl-diacetylchitobiosyl-L-asparagine, isoform B (protein) + mannose  (endoplasmic reticulum)
   Genes: MAN1A1 or MAN1C1 or MAN1B1 or MAN1A2
   MetaNetX MNXR101379

25. MAR07292
   glucosyl-(alpha-D-mannosyl)7-beta-D-mannosyl-diacetylchitobiosyl-L-asparagine, isoform B (protein) + H2O → glucosyl-(alpha-D-mannosyl)6-beta-D-mannosyl-diacetylchitobiosyl-L-asparagine (protein) + mannose  (endoplasmic reticulum)
   MetaNetX MNXR101380

26. MAR07290
   (alpha-D-Glucosyl)-(alpha-D-mannosyl)8-beta-D-mannosyl-diacetylchitobiosyl-L-asparagine (protein) + H2O → (alpha-D-mannosyl)8-beta-D-mannosyl-diacetylchitobiosyl-L-asparagine (protein) + glucose  (endoplasmic reticulum)
   MetaNetX MNXR101511

27. MAR07293, EC 3.2.1.113
   (alpha-D-mannosyl)8-beta-D-mannosyl-diacetylchitobiosyl-L-asparagine (protein) + H2O → (alpha-D-mannosyl)7-beta-D-mannosyl-diacetylchitobiosyl-L-asparagine, isoform B (protein) + mannose  (endoplasmic reticulum)
   Genes: MAN1A1 or MAN1C1 or MAN1B1 or MAN1A2
   MetaNetX MNXR101652

28. Dolichyl-diphosphate phosphohydrolase
   dolichyl-diphosphate + H2O → dolichyl-phosphate + H+ + Pi  (endoplasmic reticulum)
   Genes: DOLPP1
   KEGG R01004; MetaNetX MNXR106783

29. MAR08692
   dolichyl-D-glucosyl-phosphate + H2O → dolichyl-phosphate + glucose + H+  (endoplasmic reticulum)
   MetaNetX MNXR97703

30. MAR07274, EC 2.4.1.258
   dolichyl-phosphate-D-mannose + G00006 → dolichyl-phosphate + G10595 + H+  (endoplasmic reticulum)
   Genes: ALG3
   KEGG R06258; MetaNetX MNXR110092

31. MAR07275, EC 2.4.1.259
   dolichyl-phosphate-D-mannose + G10595 → dolichyl-phosphate + G10596 + H+  (endoplasmic reticulum)
   Genes: (DPM3 and DPM1 and DPM2) or ALG9
   KEGG R06259; MetaNetX MNXR110093

32. MAR07276, EC 2.4.1.260
   dolichyl-phosphate-D-mannose + G10596 → dolichyl-phosphate + G10597 + H+  (endoplasmic reticulum)
   Genes: ALG3 or ALG12
   KEGG R06260; MetaNetX MNXR110094

33. MAR07277, EC 2.4.1.261
   dolichyl-phosphate-D-mannose + G10597 → dolichyl-phosphate + G00007 + H+  (endoplasmic reticulum)
   Genes: ALG9
   KEGG R06261; MetaNetX MNXR110095

34. MAR07301
   (alpha-D-Glucosyl)3-(alpha-D-mannosyl)8-beta-D-mannosyl-diacetylchitobiosyl-L-asparagine (protein) + 4 H2O → (alpha-D-mannosyl)7-beta-D-mannosyl-diacetylchitobiosyl-L-asparagine, isoform A (protein) + 3 glucose + mannose  (Golgi apparatus)
   MetaNetX MNXR97928

35. MAR07310, EC 3.2.1.113
   (alpha-D-mannosyl)7-beta-D-mannosyl-diacetylchitobiosyl-L-asparagine, isoform A (protein) + H2O → (alpha-D-mannosyl)6-beta-D-mannosyl-diacetylchitobiosyl-L-asparagine (protein) (A) + mannose  (Golgi apparatus)
   Genes: MAN1A1 or MAN1C1 or MAN1B1 or MAN1A2
   MetaNetX MNXR101646

36. MAR07315, EC 3.2.1.113
   (alpha-D-mannosyl)6-beta-D-mannosyl-diacetylchitobiosyl-L-asparagine (protein) (A) + H2O → (alpha-D-mannosyl)5-beta-D-mannosyl-diacetylchitobiosyl-L-asparagine (protein) (C) + mannose  (Golgi apparatus)
   Genes: MAN1A1 or MAN1C1 or MAN1B1 or MAN1A2
   MetaNetX MNXR101644

37. MAR07320, EC 3.2.1.113
   (alpha-D-mannosyl)5-beta-D-mannosyl-diacetylchitobiosyl-L-asparagine (protein) (C) + H2O → (alpha-D-mannosyl)4-beta-D-mannosyl-diacetylchitobiosyl-L-asparagine (protein) + mannose  (Golgi apparatus)
   Genes: MAN1A1 or MAN1C1 or MAN1B1 or MAN1A2
   MetaNetX MNXR101638

38. MAR07323, EC 2.4.1.101
   (alpha-D-mannosyl)4-beta-D-mannosyl-diacetylchitobiosyl-L-asparagine (protein) + UDP-N-acetylglucosamine → H+ + nm4masn + UDP  (Golgi apparatus)
   Genes: MGAT1
   MetaNetX MNXR101288

39. MAR07324, EC 3.2.1.114
   2 H2O + nm4masn → 2 mannose + nm2masn  (Golgi apparatus)
   Genes: MAN2A1 or MAN2A2
   MetaNetX MNXR101283

40. MAR07325, EC 2.4.1.143
   nm2masn + UDP-N-acetylglucosamine → H+ + n2m2masn + UDP  (Golgi apparatus)
   Genes: MGAT2
   MetaNetX MNXR101310

41. MAR07326, EC 2.4.1.144
   n2m2masn + UDP-N-acetylglucosamine → H+ + n2m2nmasn + UDP  (Golgi apparatus)
   Genes: MGAT3
   KEGG R05986; MetaNetX MNXR101293, MNXR109977

42. MAR07327, EC 2.4.1.145
   n2m2masn + UDP-N-acetylglucosamine → G00020 + H+ + UDP  (Golgi apparatus)
   Genes: MGAT4A or MGAT4C or MGAT4B
   KEGG R05987; MetaNetX MNXR109978

43. MAR07328, EC 2.4.1.155
   G00020 + UDP-N-acetylglucosamine → G00021 + H+ + UDP  (Golgi apparatus)
   Genes: MGAT5
   KEGG R05991; MetaNetX MNXR109982

44. MAR07329, EC 2.4.1.201
   G00021 + UDP-N-acetylglucosamine → G00022 + H+ + UDP  (Golgi apparatus)
   Genes: MGAT4C
   Evidence: PMID 10570912
   KEGG R05992; MetaNetX MNXR109983

45. MAR07332, EC 2.4.1.68
   GDP-L-fucose + n2m2masn → fn2m2masn + GDP + H+  (Golgi apparatus)
   Genes: FUT8
   MetaNetX MNXR99085

46. MAR07333, EC 2.4.1.38
   fn2m2masn + 2 UDP-galactose → 2 H+ + l2fn2m2masn + 2 UDP  (Golgi apparatus)
   Genes: B4GALT2 or B4GALT5 or B4GALT1 or B4GALT3
   MetaNetX MNXR99822

47. MAR07334, EC 2.4.99.1
   2 CMP-N-acetylneuraminate + l2fn2m2masn → 2 CMP + 2 H+ + PA6  (Golgi apparatus)
   Genes: ST6GAL1 or ST6GAL2
   MetaNetX MNXR104148

48. MAR08693, EC 2.4.1.145
   n2m2masn + UDP-N-acetylglucosamine → H+ + n3m2masn + UDP  (Golgi apparatus)
   Genes: MGAT4A or MGAT4C or MGAT4B
   MetaNetX MNXR101292

49. MAR08694, EC 2.4.1.155
   n3m2masn + UDP-N-acetylglucosamine → H+ + n4m2masn + UDP  (Golgi apparatus)
   Genes: MGAT5
   MetaNetX MNXR101308

50. MAR08695
   n4m2masn + UDP-N-acetylglucosamine → H+ + n5m2masn + UDP  (Golgi apparatus)
   MetaNetX MNXR101304

51. MAR07313, EC 3.2.1.113
   (alpha-D-mannosyl)7-beta-D-mannosyl-diacetylchitobiosyl-L-asparagine, isoform A (protein) + H2O → (alpha-D-mannosyl)6-beta-D-mannosyl-diacetylchitobiosyl-L-asparagine (protein) (C) + mannose  (Golgi apparatus)
   Genes: MAN1A1 or MAN1C1 or MAN1B1 or MAN1A2
   MetaNetX MNXR101649

52. MAR07319, EC 3.2.1.113
   (alpha-D-mannosyl)6-beta-D-mannosyl-diacetylchitobiosyl-L-asparagine (protein) (C) + H2O → (alpha-D-mannosyl)5-beta-D-mannosyl-diacetylchitobiosyl-L-asparagine (protein) (C) + mannose  (Golgi apparatus)
   Genes: MAN1A1 or MAN1C1 or MAN1B1 or MAN1A2
   MetaNetX MNXR101645

53. MAR07302
   (alpha-D-Glucosyl)2-(alpha-D-mannosyl)8-beta-D-mannosyl-diacetylchitobiosyl-L-asparagine (protein) + 3 H2O → (alpha-D-mannosyl)7-beta-D-mannosyl-diacetylchitobiosyl-L-asparagine, isoform A (protein) + 2 glucose + mannose  (Golgi apparatus)
   MetaNetX MNXR97927

54. MAR07303
   (alpha-D-Glucosyl)-(alpha-D-mannosyl)8-beta-D-mannosyl-diacetylchitobiosyl-L-asparagine (protein) + 2 H2O → (alpha-D-mannosyl)7-beta-D-mannosyl-diacetylchitobiosyl-L-asparagine, isoform A (protein) + glucose + mannose  (Golgi apparatus)
   MetaNetX MNXR97926

55. MAR07304
   glucosyl-(alpha-D-mannosyl)7-beta-D-mannosyl-diacetylchitobiosyl-L-asparagine, isoform C (protein) + 2 H2O → (alpha-D-mannosyl)6-beta-D-mannosyl-diacetylchitobiosyl-L-asparagine (protein) (C) + glucose + mannose  (Golgi apparatus)
   MetaNetX MNXR97929

56. MAR07305
   glucosyl-(alpha-D-mannosyl)7-beta-D-mannosyl-diacetylchitobiosyl-L-asparagine, isoform B (protein) + 2 H2O → (alpha-D-mannosyl)6-beta-D-mannosyl-diacetylchitobiosyl-L-asparagine (protein) (B2) + glucose + mannose  (Golgi apparatus)
   MetaNetX MNXR97930

57. MAR07317, EC 3.2.1.113
   (alpha-D-mannosyl)6-beta-D-mannosyl-diacetylchitobiosyl-L-asparagine (protein) (B2) + H2O → (alpha-D-mannosyl)5-beta-D-mannosyl-diacetylchitobiosyl-L-asparagine (protein) (B1) + mannose  (Golgi apparatus)
   Genes: MAN1A1 or MAN1C1 or MAN1B1 or MAN1A2
   MetaNetX MNXR101642

58. MAR07321, EC 3.2.1.113
   (alpha-D-mannosyl)5-beta-D-mannosyl-diacetylchitobiosyl-L-asparagine (protein) (B1) + H2O → (alpha-D-mannosyl)4-beta-D-mannosyl-diacetylchitobiosyl-L-asparagine (protein) + mannose  (Golgi apparatus)
   Genes: MAN1A1 or MAN1C1 or MAN1B1 or MAN1A2
   MetaNetX MNXR101639

59. MAR07318, EC 3.2.1.113
   (alpha-D-mannosyl)6-beta-D-mannosyl-diacetylchitobiosyl-L-asparagine (protein) (B2) + H2O → (alpha-D-mannosyl)5-beta-D-mannosyl-diacetylchitobiosyl-L-asparagine (protein) (B2) + mannose  (Golgi apparatus)
   Genes: MAN1A1 or MAN1C1 or MAN1B1 or MAN1A2
   MetaNetX MNXR101643

60. MAR07322, EC 3.2.1.113
   (alpha-D-mannosyl)5-beta-D-mannosyl-diacetylchitobiosyl-L-asparagine (protein) (B2) + H2O → (alpha-D-mannosyl)4-beta-D-mannosyl-diacetylchitobiosyl-L-asparagine (protein) + mannose  (Golgi apparatus)
   Genes: MAN1A1 or MAN1C1 or MAN1B1 or MAN1A2
   MetaNetX MNXR101640

61. MAR07306
   glucosyl-(alpha-D-mannosyl)6-beta-D-mannosyl-diacetylchitobiosyl-L-asparagine (protein) + 2 H2O → (alpha-D-mannosyl)5-beta-D-mannosyl-diacetylchitobiosyl-L-asparagine (protein) (B1) + glucose + mannose  (Golgi apparatus)
   MetaNetX MNXR97931

62. MAR07308, EC 3.2.1.113
   (alpha-D-mannosyl)8-beta-D-mannosyl-diacetylchitobiosyl-L-asparagine (protein) + H2O → (alpha-D-mannosyl)7-beta-D-mannosyl-diacetylchitobiosyl-L-asparagine, isoform A (protein) + mannose  (Golgi apparatus)
   Genes: MAN1A1 or MAN1C1 or MAN1B1 or MAN1A2
   MetaNetX MNXR101651

63. MAR07309, EC 3.2.1.113
   (alpha-D-mannosyl)8-beta-D-mannosyl-diacetylchitobiosyl-L-asparagine (protein) + H2O → (alpha-D-mannosyl)7-beta-D-mannosyl-diacetylchitobiosyl-L-asparagine, isoform C (protein) + mannose  (Golgi apparatus)
   Genes: MAN1A1 or MAN1C1 or MAN1B1 or MAN1A2
   MetaNetX MNXR101653

64. MAR07314, EC 3.2.1.113
   (alpha-D-mannosyl)7-beta-D-mannosyl-diacetylchitobiosyl-L-asparagine, isoform C (protein) + H2O → (alpha-D-mannosyl)6-beta-D-mannosyl-diacetylchitobiosyl-L-asparagine (protein) (C) + mannose  (Golgi apparatus)
   Genes: MAN1A1 or MAN1C1 or MAN1B1 or MAN1A2
   MetaNetX MNXR101650

65. MAR07311, EC 3.2.1.113
   (alpha-D-mannosyl)7-beta-D-mannosyl-diacetylchitobiosyl-L-asparagine, isoform B (protein) + H2O → (alpha-D-mannosyl)6-beta-D-mannosyl-diacetylchitobiosyl-L-asparagine (protein) (B1) + mannose  (Golgi apparatus)
   Genes: MAN1A1 or MAN1C1 or MAN1B1 or MAN1A2
   MetaNetX MNXR101647

66. MAR07316, EC 3.2.1.113
   (alpha-D-mannosyl)6-beta-D-mannosyl-diacetylchitobiosyl-L-asparagine (protein) (B1) + H2O → (alpha-D-mannosyl)5-beta-D-mannosyl-diacetylchitobiosyl-L-asparagine (protein) (B1) + mannose  (Golgi apparatus)
   Genes: MAN1A1 or MAN1C1 or MAN1B1 or MAN1A2
   MetaNetX MNXR101641

67. MAR07312, EC 3.2.1.113
   (alpha-D-mannosyl)7-beta-D-mannosyl-diacetylchitobiosyl-L-asparagine, isoform B (protein) + H2O → (alpha-D-mannosyl)6-beta-D-mannosyl-diacetylchitobiosyl-L-asparagine (protein) (B2) + mannose  (Golgi apparatus)
   Genes: MAN1A1 or MAN1C1 or MAN1B1 or MAN1A2
   MetaNetX MNXR101648

68. MAR07580, EC 3.2.1.51
   H2O + PA6 → 6-deoxy-L-galactose + de-Fuc form of PA6  (extracellular)
   Genes: FUCA1 or FUCA2
   MetaNetX MNXR99684

69. MAR07582, EC 3.2.1.51
   H2O + PA6 → 6-deoxy-L-galactose + de-Fuc form of PA6  (lysosome)
   Genes: FUCA1 or FUCA2
   MetaNetX MNXR99684

70. MAR07574, EC 3.5.1.26
   de-Fuc form of PA6 + H2O → [protein]-L-asparagine + de-Fuc form of PA6 (wo peptide linkage)  (lysosome)
   Genes: AGA
   MetaNetX MNXR100045

71. MAR07575, EC 3.2.1.96
   de-Fuc form of PA6 (wo peptide linkage) + H2O → de-Fuc, GlcNAc removed PA6 (wo peptide linkage) + N-acetylglucosamine  (lysosome)
   Genes: ENGASE
   MetaNetX MNXR97919

72. MAR07576, EC 3.4.16.5, 3.2.1.18, 3.2.1.23
   de-Fuc, GlcNAc removed PA6 (wo peptide linkage) + 2 H2O → l2n2m2mn + 2 N-acetylneuraminate  (lysosome)
   Genes: NEU3 or NEU1 or CTSA or NEU4 or GLB1 or NEU2
   MetaNetX MNXR104385

73. MAR07577, EC 3.1.6.4, 3.2.1.18, 3.2.1.23, 3.4.16.5
   2 H2O + l2n2m2mn → 2 galactose + n2m2mn  (lysosome)
   Genes: CTSA or GLB1 or GALNS or NEU1
   MetaNetX MNXR99944

74. MAR07578, EC 3.2.1.52
   2 H2O + n2m2mn → (alpha-D-mannosyl)2-beta-D-mannosyl-N-acetylglucosamine + 2 N-acetylglucosamine  (lysosome)
   Genes: (HEXA and HEXB) or HEXD
   MetaNetX MNXR95629

75. MAR07428, EC 3.2.1.24
   (alpha-D-mannosyl)2-beta-D-mannosyl-N-acetylglucosamine + 2 H2O → beta-1,4-mannose-N-acetylglucosamine + 2 mannose  (lysosome)
   Genes: MAN2B1 or MAN2C1 or MAN2B2 [LOC532207]
   MetaNetX MNXR96148

76. MAR07429, EC 3.2.1.25
   beta-1,4-mannose-N-acetylglucosamine + H2O → mannose + N-acetylglucosamine  (lysosome)
   Genes: MANBA
   MetaNetX MNXR96372

77. MAR07585, EC 3.5.1.26
   H2O + n2m2nmasn → [protein]-L-asparagine + n2m2nm  (lysosome)
   Genes: AGA
   MetaNetX MNXR100043

78. MAR07586
   H2O + n2m2nm → n2m2nmn + N-acetylglucosamine  (lysosome)
   Genes: ENGASE
   MetaNetX MNXR97920

79. MAR07587, EC 3.2.1.52
   3 H2O + n2m2nmn → (alpha-D-mannosyl)2-beta-D-mannosyl-N-acetylglucosamine + 3 N-acetylglucosamine  (lysosome)
   Genes: (HEXA and HEXB) or HEXD
   MetaNetX MNXR95627

80. Alpha-Mannosidase, EC 3.2.1.24
   2 H2O + (alpha-D-mannosyl)2-beta-D-mannosyl-N-acetylglucosamine → 2 mannose + beta-1,4-mannose-N-acetylglucosamine  (cytosol)
   Genes: MAN2C1
   MetaNetX MNXR96148

81. Endo-Beta-N-Acetylglucosaminidase, EC 3.2.1.96
   H2O + de-Fuc form of PA6 (wo peptide linkage) → N-acetylglucosamine + de-Fuc, GlcNAc removed PA6 (wo peptide linkage)  (cytosol)
   Genes: ENGASE
   Evidence: PMID 12114544
   MetaNetX MNXR97919

82. Sialidase, EC 3.2.1.18
   2 H2O + de-Fuc, GlcNAc removed PA6 (wo peptide linkage) → 2 N-acetylneuraminate + l2n2m2mn  (cytosol)
   Genes: NEU2 or NEU4
   Evidence: PMID 10191093
   MetaNetX MNXR104385

83. Endo-Beta-N-Acetylglucosaminidase, EC 3.2.1.96
   H2O + n2m2nm → N-acetylglucosamine + n2m2nmn  (cytosol)
   Genes: ENGASE
   Evidence: PMID 12114544
   MetaNetX MNXR97920

84. Endomannosidase (Glc1Man-Producing), Golgi Apparatus
   (alpha-D-Glucosyl)-(alpha-D-mannosyl)8-beta-D-mannosyl-diacetylchitobiosyl-L-asparagine (protein) + H2O → (alpha-D-mannosyl)7-beta-D-mannosyl-diacetylchitobiosyl-L-asparagine, isoform A (protein) + Glucose-1,3-Mannose Oligosaccharide  (Golgi apparatus)
   Evidence: PMID 11007802, 12770767
   MetaNetX MNXR97926

85. Endomannosidase (Glc2Man-Producing), Golgi Apparatus, EC 3.2.1.96
   (alpha-D-Glucosyl)2-(alpha-D-mannosyl)8-beta-D-mannosyl-diacetylchitobiosyl-L-asparagine (protein) + H2O → (alpha-D-mannosyl)7-beta-D-mannosyl-diacetylchitobiosyl-L-asparagine, isoform A (protein) + (2)[Glucose-1,3]-Mannose Oligosaccharide  (Golgi apparatus)
   Evidence: PMID 11007802, 12770767
   MetaNetX MNXR97927

86. Endomannosidase (Glc3Man-Producing), Golgi Apparatus, EC 3.2.1.96
   (alpha-D-Glucosyl)3-(alpha-D-mannosyl)8-beta-D-mannosyl-diacetylchitobiosyl-L-asparagine (protein) + H2O → (alpha-D-mannosyl)7-beta-D-mannosyl-diacetylchitobiosyl-L-asparagine, isoform A (protein) + Glucose-1,2-(2)[Glucose-1,3]-Mannose Oligosaccharide  (Golgi apparatus)
   Evidence: PMID 11007802, 12770767
   MetaNetX MNXR97928

87. Endomannosidase (M6Masnc-Producing), Golgi Apparatus, EC 3.2.1.96
   glucosyl-(alpha-D-mannosyl)7-beta-D-mannosyl-diacetylchitobiosyl-L-asparagine, isoform C (protein) + H2O → (alpha-D-mannosyl)6-beta-D-mannosyl-diacetylchitobiosyl-L-asparagine (protein) (C) + Glucose-1,3-Mannose Oligosaccharide  (Golgi apparatus)
   Evidence: PMID 11007802
   MetaNetX MNXR97929

88. Endomannosidase (M6Masnb2-Producing), Golgi Apparatus, EC 3.2.1.96
   glucosyl-(alpha-D-mannosyl)7-beta-D-mannosyl-diacetylchitobiosyl-L-asparagine, isoform B (protein) + H2O → (alpha-D-mannosyl)6-beta-D-mannosyl-diacetylchitobiosyl-L-asparagine (protein) (B2) + Glucose-1,3-Mannose Oligosaccharide  (Golgi apparatus)
   MetaNetX MNXR97930

89. Endomannosidase (M5Masnb1-Producing), Golgi Apparatus, EC 3.2.1.96
   glucosyl-(alpha-D-mannosyl)6-beta-D-mannosyl-diacetylchitobiosyl-L-asparagine (protein) + H2O → (alpha-D-mannosyl)5-beta-D-mannosyl-diacetylchitobiosyl-L-asparagine (protein) (B1) + Glucose-1,3-Mannose Oligosaccharide  (Golgi apparatus)
   MetaNetX MNXR97931

90. MAR01532, EC 2.5.1.10
   PPi + trans,trans,cis-geranyl-geranyl-pp ⇌ dimethylallyl-PP + farnesyl-PP  (cytosol)
   Genes: FDPS or GGPS1
   Evidence: PMID 9741684, 9054372
   MetaNetX MNXR103887

91. Farnesyltranstransferase (Trans, Trans, Cis-Geranylgeranyl Diphosphate-Generating), EC 6.3.2.17
   farnesyl-PP + isopentenyl-pPP → PPi + trans,trans,cis-geranyl-geranyl-pp  (cytosol)
   MetaNetX MNXR99666

92. (2E,6E)-farnesyl-diphosphate:isopentenyl-diphosphate cistransferase (adding 10-55 isopentenyl units), EC 2.5.1.87
   16 isopentenyl-pPP + trans,trans,cis-geranyl-geranyl-pp → dehydrodolichol-diphosphate + 16 PPi  (cytosol)
   Genes: DHDDS
   KEGG R05556; MetaNetX MNXR100138, MNXR109678

93. MAR07258
   dehydrodolichol-diphosphate + H2O → dehydrodolichol-phosphate + H+ + Pi  (cytosol)
   MetaNetX MNXR97229

94. MAR07259
   dehydrodolichol-phosphate + H2O → dehydrodolichol + Pi  (cytosol)
   MetaNetX MNXR97232

95. MAR07260
   dehydrodolichol + H+ + NADPH → dolichol + NADP+  (cytosol)
   MetaNetX MNXR97235

Subsystem: N-glycan metabolism